butanol and isobutanol biosynthesis (engineered) in an organism or community that the file does not name
Subsystem of GCA_029023785.1 (dienerlab/2026_strain_course), a genome-scale metabolic model of an organism or community that the file does not name. It holds 21 reactions and 9 genes.

- H+ + Pyruvate + TPP -> CO2 + 2-Hydroxyethyl-ThPP in the cytosol. pyruvate:thiamin diphosphate acetaldehydetransferase (decarboxylating) (EC 2.2.1.6), encoded by CP118955_1_1435 and CP118955_1_1436 and (CP118955_1_17 or CP118955_1_873).
- NAD + Ethanol <-> H+ + NADH + Acetaldehyde in the cytosol. Ethanol:NAD+ oxidoreductase (EC 1.1.1.1), encoded by CP118955_1_201 or CP118955_1_213 or CP118955_1_278.
- NAD + Glycerol <-> H+ + NADH + D-Glyceraldehyde in the cytosol. Glycerol:NAD+ oxidoreductase (EC 1.1.1.1), encoded by CP118955_1_1575 or CP118955_1_201 or CP118955_1_213 or CP118955_1_269 or CP118955_1_278.
- NAD + Retinol <-> H+ + NADH + Retinal in the cytosol. Retinol:NAD+ oxidoreductase (EC 1.1.1.1), encoded by CP118955_1_201 or CP118955_1_213 or CP118955_1_278.
- NADH + Mevaldate -> NAD + Mevalonic acid in the cytosol. (R)-Mevalonate:NAD+ oxidoreductase (EC 1.1.1.1), encoded by CP118955_1_201 or CP118955_1_213 or CP118955_1_278.
- H+ + NADH + Propanal <-> NAD + Optal in the cytosol. Propane-1,3-diol:NAD+ 1-oxidoreductase (EC 1.1.1.1), encoded by CP118955_1_201 or CP118955_1_213 or CP118955_1_278.
- NAD + 2-phenylethanol <-> H+ + NADH + alpha-Tolualdehyde in the cytosol. Phenylethylalcohol:NAD+ oxidoreductase (EC 1.1.1.1), encoded by CP118955_1_201 or CP118955_1_213 or CP118955_1_278.
- H+ + NADH + Butanal <-> NAD + n-Butanol in the cytosol. rxn02527 (EC 1.1.1.-), encoded by CP118955_1_201 or CP118955_1_213.
- NAD + Tyrosol <-> H+ + NADH + 4-Hydroxyphenylacetaldehyde in the cytosol. 4-Hydroxyphenylethanol:NAD+ oxidoreductase (EC 1.1.1.1), encoded by CP118955_1_201 or CP118955_1_213 or CP118955_1_278.
- NAD + 5beta-Cholestane-3alpha,7alpha,26-triol <-> H+ + NADH + 3alpha,7alpha-Dihydroxy-5beta-cholestan-26-al in the cytosol. rxn03282 (EC 1.1.1.1), encoded by CP118955_1_201 or CP118955_1_213 or CP118955_1_278.
- NAD + 3,4-Dihydroxyphenylethyleneglycol <-> H+ + NADH + 3,4-Dihydroxymandelaldehyde in the cytosol. 3,4-Dihydroxyphenylethyleneglycol:NAD+ oxidoreductase (EC 1.1.1.1), encoded by CP118955_1_201 or CP118955_1_213 or CP118955_1_278.
- NAD + Isoamyl alcohol <-> H+ + NADH + 3-Methylbutanal in the cytosol. 3-Methylbutanol:NAD(P) oxidoreductase (EC 1.1.1.1), encoded by CP118955_1_201 or CP118955_1_213 or CP118955_1_278.
- NAD + 1-Naphthalenemethanol <-> H+ + NADH + 1-Naphthaldehyde in the cytosol. 1-hydroxymethylnaphthalene:NAD+ oxidoreductase (EC 1.1.1.1), encoded by CP118955_1_201 or CP118955_1_213 or CP118955_1_278.
- NAD + (2-Naphthyl)methanol <-> H+ + NADH + 2-Naphthaldehyde in the cytosol. (2-naphthyl)methanol:NAD+ oxidoreductase (EC 1.1.1.1), encoded by CP118955_1_201 or CP118955_1_213 or CP118955_1_278.
- H+ + NADH + Chloral hydrate -> H2O + NAD + Trichloroethanol in the cytosol. Trichloroethanol:NAD+ oxidoreductase (EC 1.1.1.1), encoded by CP118955_1_201 or CP118955_1_213 or CP118955_1_278.
- H+ + NADH + Aldophosphamide <-> NAD + Alcophosphamide in the cytosol. alcophosphamide:NAD+ oxidoreductase (EC 1.1.1.1), encoded by CP118955_1_201 or CP118955_1_213 or CP118955_1_278.
- NAD + 2-Phenyl-1,3-propanediol monocarbamate <-> H+ + NADH + 3-Carbamoyl-2-phenylpropionaldehyde in the cytosol. 2-phenyl-1,3-propanediol monocarbamate:NAD+ oxidoreductase (EC 1.1.1.1), encoded by CP118955_1_201 or CP118955_1_213 or CP118955_1_278.
- NAD + 4-Hydroxy-5-phenyltetrahydro-1,3-oxazin-2-one <-> H+ + NADH + 5-Phenyl-1,3-oxazinane-2,4-dione in the cytosol. 4-hydroxy-5-phenyltetrahydro-1,3-oxazin-2-one:NAD+ oxidoreductase (EC 1.1.1.1), encoded by CP118955_1_201 or CP118955_1_213 or CP118955_1_278.
- H+ + NADH + 2-methylpropanal -> NAD + Isobutyl alcohol in the cytosol. aldehyde dehydrogenase (isobutyl alcohol, NAD) (EC 1.1.1.1), encoded by CP118955_1_201 or CP118955_1_213 or CP118955_1_278.
- NAD + trans-3-Chloro-2-propene-1-ol <-> H+ + NADH + 3-Chloroallyl aldehyde in the cytosol. trans-3-Chloro-2-propene-1-ol:NAD+ oxidoreductase (EC 1.1.1.1), encoded by CP118955_1_201 or CP118955_1_213 or CP118955_1_278.
- NAD + cis-3-Chloro-2-propene-1-ol <-> H+ + NADH + cis-3-Chloroallyl aldehyde in the cytosol. cis-3-Chloro-2-propene-1-ol:NAD+ oxidoreductase (EC 1.1.1.1), encoded by CP118955_1_201 or CP118955_1_213 or CP118955_1_278.